# Cardiolipin Biosynthesis CL(18:0/18:0/18:2(9Z,12Z)/20:0) (SMP0081264, PW082280)

Organism: Arabidopsis thaliana
Category: Metabolite Pathway / Metabolic

## Description
Cardiolipin (CL) is an important component of the inner mitochondrial membrane, and it is essential for the optimal function of numerous enzymes that are involved in mitochondrial energy metabolism (Wikipedia). Cardiolipin biosynthesis occurs mainly in the mitochondria. All membrane-localized enzymes are coloured dark green in the image. First, dihydroxyacetone phosphate (or glycerone phosphate) from glycolysis is used by the chloroplastic enzyme glycerol-3-phosphate dehydrogenase [NAD(+)] to synthesize sn-glycerol 3-phosphate. Second, the mitochondrial enzyme glycerol-3-phosphate acyltransferase esterifies an acyl-group to the sn-1 position of sn-glycerol 3-phosphate to form 1-acyl-sn-glycerol 3-phosphate (lysophosphatidic acid or LPA). Third, the enzyme 1-acyl-sn-glycerol-3-phosphate acyltransferase converts LPA into phosphatidic acid (PA or 1,2-diacyl-sn-glycerol 3-phosphate) by esterifying an acyl-group to the sn-2 position of the glycerol backbone. PA is then transferred to the inner mitochondrial membrane to continue cardiolipin synthesis. Fourth, magnesium-dependent phosphatidate cytidylyltransferase catalyzes the conversion of PA into CDP-diacylglycerol. Fifth, CDP-diacylglycerol--glycerol-3-phosphate 3-phosphatidyltransferase synthesizes phosphatidylglycerophosphate (PGP). Sixth, phosphatidylglycerophosphatase and protein-tyrosine phosphatase dephosphorylates PGP to form phosphatidylglycerol (PG). Last, cardiolipin synthase catalyzes the synthesis of cardiolipin by transferring a phosphatidyl group from a second CDP-diacylglycerol to PG. It requires a divalent metal cation cofactor.

## Steps
1. NADH + Dihydroxyacetone phosphate + Hydrogen Ion => NAD + Glycerol 3-phosphate; enzyme: Glycerol-3-phosphate dehydrogenase [NAD(+)], chloroplastic (DHAPRD)
2. Stearoyl-CoA + Glycerol 3-phosphate => Coenzyme A + LPA(18:0/0:0); enzyme: glycerol-3-phosphate acyltransferase 1 (GPAT1)
3. Stearoyl-CoA + LPA(18:0/0:0) => Coenzyme A + PA(18:0/18:0); enzyme: 1-acyl-sn-glycerol-3-phosphate acyltransferase 3 (LPAT3)
4. Transport: PA(18:0/18:0) [Mitochondrial Outer Membrane] => PA(18:0/18:0) [Mitochondrial Inner Membrane]
5. Cytidine triphosphate + PA(18:0/18:0) => Pyrophosphate + CDP-DG(18:0/18:0); enzyme: Phosphatidate cytidylyltransferase 1 (CDS1); EC 2.7.7.41
6. CDP-DG(18:0/18:0) + Glycerol 3-phosphate => Cytidine monophosphate + PGP(18:0/18:0); enzyme: CDP-diacylglycerol--glycerol-3-phosphate 3-phosphatidyltransferase 1, chloroplastic (PGP1); EC 2.7.8.5
7. Water + PGP(18:0/18:0) => PG(18:0/18:0) + Phosphate; enzyme: Putative dual specificity protein phosphatase DSP8 (AT2G35680)
8. PG(18:0/18:0) + CDP-DG(18:2(9Z,12Z)/20:0) => Cytidine monophosphate + CL(18:0/18:0/18:2(9Z,12Z)/20:0); enzyme: Cardiolipin synthase (CMP-forming), mitochondrial (CLS)

## Linked pathways
Glycolysis via Dihydroxyacetone phosphate

## Proteins
Cardiolipin synthase (CMP-forming), mitochondrial (CLS, Q93YW7); Phosphatidate cytidylyltransferase 1 (CDS1, O04928); 1-acyl-sn-glycerol-3-phosphate acyltransferase 3 (LPAT3, Q9SYC8); Putative dual specificity protein phosphatase DSP8 (AT2G35680, Q9ZQP1); glycerol-3-phosphate acyltransferase 1 (GPAT1, Q9SHJ5); CDP-diacylglycerol--glycerol-3-phosphate 3-phosphatidyltransferase 1, chloroplastic (PGP1, O80952); Glycerol-3-phosphate dehydrogenase [NAD(+)] 1, chloroplastic (DHAPRD, Q9SCX9)

## Metabolites
CDP-DG(18:0/18:0); CDP-DG(18:2(9Z,12Z)/20:0); CL(18:0/18:0/18:2(9Z,12Z)/20:0); Coenzyme A; Cytidine monophosphate; Cytidine triphosphate; Dihydroxyacetone phosphate; Glycerol 3-phosphate; Hydrogen Ion; LPA(18:0/0:0); NAD; NADH; PA(18:0/18:0); PG(18:0/18:0); PGP(18:0/18:0); Phosphate; Pyrophosphate; Stearoyl-CoA; Water

## References
PMID 22409430, PMID 22303259, PMID 9628582, PMID 27862469, PMID 14593172, PMID 12897259, PMID 11130712, PMID 14993207, PMID 9085581, PMID 12068104, PMID 10617197